One subsystem of gapfilled_cpd00009_c0 (C-CoMP-STC/GEM-mit1002), a genome-scale metabolic model of an organism or community that the file does not name: 18 reactions and 18 genes.
The model file names no subsystems; reactions are grouped by the subsystem or pathway that their identifiers have in BiGG, VMH, KEGG or MetaCyc, so a group may be only a fragment of its pathway.

1. Uroporphyrinogen I carboxy-lyase, EC 4.1.1.37
   4 H+ + UroporphyrinogenI → 4 CO2 + CoproporphyrinogenI  (cytosol)
   Genes: 3675

2. ATP:cob(I)yrinic acid-a,c-diamide Cobeta-adenosyltransferase, EC 2.5.1.17
   ATP + H+ + Cob(I)yrinate diamide → Triphosphate + Adenosyl cobyrinate diamide  (cytosol)
   Genes: 1579

3. 5-aminolevulinate hydro-lyase (adding 5-aminolevulinate and cyclizing; porphobilinogen-forming), EC 4.2.1.24
   2 5-Aminolevulinate → 2 H2O + H+ + Porphobilinogen  (cytosol)
   Genes: 496

4. porphobilinogen:(4-[2-carboxyethyl]-3-[carboxymethyl]pyrrol-2-yl)methyltransferase (hydrolysing), EC 2.5.1.61, 4.3.1.8
   H2O + 4 Porphobilinogen → 4 NH3 + Hydroxymethylbilane  (cytosol)
   Genes: 96

5. Hydroxymethylbilane hydro-lyase(cyclizing), EC 4.2.1.75
   Hydroxymethylbilane ⇌ H2O + UroporphyrinogenIII  (cytosol)
   Genes: 95

6. Uroporphyrinogen-III carboxy-lyase, EC 4.1.1.37
   4 H+ + UroporphyrinogenIII → 4 CO2 + CoproporphyrinogenIII  (cytosol)
   Genes: 3675

7. coproporphyrinogen-III:S-adenosyl-L-methionine oxidoreductase(decarboxylating), EC 1.3.98.3, 1.3.99.22
   2 S-Adenosyl-L-methionine + CoproporphyrinogenIII → 2 CO2 + 2 L-Methionine + ProtoporphyrinogenIX + 2 5'-Deoxyadenosine  (cytosol)
   Genes: 2239

8. Coproporphyrinogen:oxygen oxidoreductase(decarboxylating), EC 1.3.3.3
   O2 + 2 H+ + CoproporphyrinogenIII → 2 H2O + 2 CO2 + ProtoporphyrinogenIX  (cytosol)
   Genes: 25

9. S-Adenosyl-L-methionine:uroporphyrin-III C-methyltransferase, EC 1.3.1.76
   NAD + Precorrin 2 ⇌ NADH + 2 H+ + Sirohydrochlorin  (cytosol)
   Genes: 645 or 682

10. S-Adenosyl-L-methionine:uroporphyrin-III C-methyltransferase, EC 4.99.1.4
   2 H+ + Siroheme ⇌ Sirohydrochlorin + Fe2+  (cytosol)
   Genes: 645 or 682

11. Fe(II):oxygen oxidoreductase, EC 1.16.3.1
   O2 + 4 H+ + 4 Fe2+ → 2 H2O + 4 fe3  (cytosol)
   Genes: 2046 or 2048 or 2047

12. protoheme ferro-lyase (protoporphyrin-forming), EC 4.99.1.1
   Protoporphyrin + Fe2+ ⇌ Heme + 2 H+  (cytosol)
   Genes: 3662

13. protoheme IX farnesyltransferase, EC 2.5.1.-
   H2O + Heme + Farnesyldiphosphate → PPi + H+ + hemeO  (cytosol)
   Genes: 3906 or 3804

14. (S)-4-Amino-5-oxopentanoate 4,5-aminomutase, EC 5.4.3.8
   5-Aminolevulinate ⇌ L-Glutamate1-semialdehyde  (cytosol)
   Genes: 405

15. L-glutamate-semialdehyde: NADP+ oxidoreductase(L-glutamyl-tRNA(Glu)-forming), EC 1.2.1.70
   NADPH + H+ + L-Glutamyl-tRNA-Glu ⇌ NADP + L-Glutamate1-semialdehyde + tRNA-Glu  (cytosol)
   Genes: 1451

16. L-Glutamate:tRNA(Glu) ligase (AMP-forming), EC 6.1.1.17, 6.1.1.24
   ATP + L-Glutamate + tRNA-Glu → PPi + AMP + H+ + L-Glutamyl-tRNA-Glu  (cytosol)
   Genes: 1354

17. ATP:cobinamide Cobeta-adenosyltransferase, EC 2.5.1.17
   ATP + H+ + Cobinamide → Triphosphate + Adenosyl cobinamide  (cytosol)
   Genes: 1579

18. ATP:cob(I)alamin Co-beta-adenosyltransferase, EC 2.5.1.17
   ATP + Cbl → Calomide + Triphosphate  (cytosol)
   Genes: 1579

Genes: 3675, 96, 95, 1579, 1354, 3906, 3804, 496, 645, 682, 405, 2239, 25, 2046, 2048, 2047, 1451, 3662

Subsystem: Porphyrin and chlorophyll metabolism